Tryptophan metabolism - Sulfitobacter sp. TCYB15
KEGG pathway suly00380
Organism: Sulfitobacter sp. TCYB15 (Prokaryotes > Bacteria > Alphaproteobacteria > Sulfitobacter)
The steps and any description are KEGG's general ones. This genome's genes are matched to them by orthology.
Only part of this genome's gene assignments is listed here.
Class: Metabolism > Amino acid metabolism

Reactions
* 3-Hydroxy-L-kynurenine => 3-Hydroxyanthranilate. 3-Hydroxy-L-kynurenine + H2O <=> 3-Hydroxyanthranilate + L-Alanine (R02668, EC 3.7.1.3). Catalysed by kynureninase: kynU (ABM428_06005).
* 3-Hydroxyanthranilate => Cinnavalininate. 2 3-Hydroxyanthranilate + 4 Oxygen <=> Cinnavalininate + 2 Superoxide + 2 Hydrogen peroxide + 2 H+ (R02670, EC 1.11.1.21). Catalysed by catalase-peroxidase: katG (ABM428_06105).
* Indole-3-acetaldehyde => Indole-3-acetate. Indole-3-acetaldehyde + NAD+ + H2O <=> Indole-3-acetate + NADH + H+ (R02678, EC 1.2.1.3). Catalysed by aldehyde dehydrogenase (NAD+): ABM428_15890.
* (Indol-3-yl)acetamide => Indole-3-acetate. (Indol-3-yl)acetamide + H2O <=> Indole-3-acetate + Ammonia (R03096, EC 3.5.1.4). Catalysed by amidase: ABM428_08800.
* 3-Indoleacetonitrile => (Indol-3-yl)acetamide. (Indol-3-yl)acetamide <=> 3-Indoleacetonitrile + H2O (R04020, EC 4.2.1.84). Catalysed by nitrile hydratase subunit alpha: nthA (ABM428_15370); nitrile hydratase subunit beta: nthB (ABM428_15375).
* L-Formylkynurenine => Formylanthranilate. L-Formylkynurenine + H2O <=> Formylanthranilate + L-Alanine (R03936, EC 3.7.1.3). Catalysed by kynureninase: kynU.
* L-Kynurenine => Anthranilate. L-Kynurenine + H2O <=> Anthranilate + L-Alanine (R00987, EC 3.7.1.3). Catalysed by kynureninase: kynU.
* 2-Oxoadipate => Glutaryl-CoA. 2-Oxoadipate + CoA + NAD+ <=> Glutaryl-CoA + CO2 + NADH + H+ (R01933, EC 1.2.1.-). Catalysed by dihydrolipoyl dehydrogenase: lpdA (ABM428_03895), lpdA (ABM428_07965); 2-oxoglutarate dehydrogenase E2 component (dihydrolipoamide succinyltransferase): odhB (ABM428_03910).
* Acetoacetyl-CoA => Acetyl-CoA. 2 Acetyl-CoA <=> CoA + Acetoacetyl-CoA (R00238, EC 2.3.1.9). Catalysed by acetyl-CoA C-acetyltransferase: ABM428_12990, ABM428_14860.
* 5-Hydroxyindoleacetaldehyde => 5-Hydroxyindoleacetate. 5-Hydroxyindoleacetaldehyde + NAD+ + H2O <=> 5-Hydroxyindoleacetate + H+ + NADH (R04903, EC 1.2.1.3). Catalysed by aldehyde dehydrogenase (NAD+): ABM428_15890.
